One subsystem of output_pathwaytools_LF82 (PaulineGHG/aucomana), a genome-scale metabolic model of an organism or community that the file does not name: 3 reactions and 3 genes.

1. glucose-1-phosphate adenylyltransferase
   H+ + ATP + α-D-glucopyranose 1-phosphate -> ADP-α-D-glucose + diphosphate  (cytosol)
   Genes: LF82_0838

2. glycerol-3-phosphate dehydrogenase [Nad(P)+]
   glycerone phosphate + NAD(P)H + H+ -> sn-glycerol 3-phosphate + NAD(P)+  (cytosol)
   Genes: LF82_0919

3. Phosphoglucomutase
   α-D-glucopyranose 1-phosphate <-> D-glucopyranose 6-phosphate  (cytosol)
   Genes: LF82_1632

Genes: LF82_0838, LF82_0919, LF82_1632

Subsystem: glucosylglycerol biosynthesis